A KEGG organism pathway
Organism: Chryseobacterium sp. 3008163 (Prokaryotes > Bacteria > Bacteroidota > Chryseobacterium)
Projected from a reference pathway through KEGG orthologs, so not all of it need apply to this organism.
Only part of this genome's gene assignments is listed here.

Reaction sequence 1:
1) Chorismate => Anthranilate. Chorismate + Ammonia <=> Anthranilate + Pyruvate + H2O (R00985, EC 4.1.3.27). Catalysed by anthranilate synthase component I: EAG08_02955; anthranilate synthase component II: EAG08_02960. Alternatively: Chorismate + L-Glutamine <=> Anthranilate + Pyruvate + L-Glutamate (R00986, EC 4.1.3.27). Catalysed by anthranilate synthase component I: EAG08_02955; anthranilate synthase component II: EAG08_02960.
2) Anthranilate => N-(5-Phospho-D-ribosyl)anthranilate. N-(5-Phospho-D-ribosyl)anthranilate + Diphosphate <=> Anthranilate + 5-Phospho-alpha-D-ribose 1-diphosphate (R01073, EC 2.4.2.18). Catalysed by anthranilate phosphoribosyltransferase: trpD (EAG08_02970).
3) N-(5-Phospho-D-ribosyl)anthranilate <=> 1-(2-Carboxyphenylamino)-1-deoxy-D-ribulose 5-phosphate (R03509, EC 5.3.1.24). Catalysed by phosphoribosylanthranilate isomerase: EAG08_02980.
4) 1-(2-Carboxyphenylamino)-1-deoxy-D-ribulose 5-phosphate => Indoleglycerol phosphate. 1-(2-Carboxyphenylamino)-1-deoxy-D-ribulose 5-phosphate <=> Indoleglycerol phosphate + CO2 + H2O (R03508, EC 4.1.1.48). Catalysed by indole-3-glycerol phosphate synthase: trpC (EAG08_02975).
5) Indoleglycerol phosphate => L-Tryptophan. L-Serine + Indoleglycerol phosphate <=> L-Tryptophan + D-Glyceraldehyde 3-phosphate + H2O (R02722, EC 4.2.1.20). Catalysed by tryptophan synthase alpha chain: EAG08_02995; tryptophan synthase beta chain: trpB (EAG08_02990).

Reaction sequence 2:
1) D-Fructose 6-phosphate + D-Glyceraldehyde 3-phosphate <=> D-Erythrose 4-phosphate + D-Xylulose 5-phosphate (R01067, EC 2.2.1.1). Catalysed by transketolase: EAG08_00460, EAG08_00465, EAG08_15695, EAG08_15700.
2) D-Erythrose 4-phosphate + D-Fructose 6-phosphate <=> Sedoheptulose 7-phosphate + D-Glyceraldehyde 3-phosphate. Sedoheptulose 7-phosphate + D-Glyceraldehyde 3-phosphate <=> D-Erythrose 4-phosphate + D-Fructose 6-phosphate (R08575, EC 2.2.1.2). Catalysed by transaldolase: fsa (EAG08_00470).
3) Sedoheptulose 7-phosphate + D-Glyceraldehyde 3-phosphate <=> D-Ribose 5-phosphate + D-Xylulose 5-phosphate (R01641, EC 2.2.1.1). Catalysed by transketolase: EAG08_00460, EAG08_00465, EAG08_15695, EAG08_15700.
4) D-Xylulose 5-phosphate <=> D-Ribulose 5-phosphate. D-Ribulose 5-phosphate <=> D-Xylulose 5-phosphate (R01529, EC 5.1.3.1). Catalysed by ribulose-phosphate 3-epimerase: EAG08_20290.
5) D-Ribulose 5-phosphate <=> D-Ribose 5-phosphate. D-Ribose 5-phosphate <=> D-Ribulose 5-phosphate (R01056, EC 5.3.1.6). Catalysed by ribose 5-phosphate isomerase B: rpiB (EAG08_11170).

Reaction sequence 3:
1) Oxaloacetate + Acetyl-CoA => Citrate. Citrate + CoA <=> Acetyl-CoA + H2O + Oxaloacetate (R00351, EC 2.3.3.1). Catalysed by citrate synthase: EAG08_08755.
2) Citrate => Isocitrate. Citrate <=> cis-Aconitate + H2O (R01325, EC 4.2.1.3). Catalysed by aconitate hydratase 2 / 2-methylisocitrate dehydratase: EAG08_12770; aconitate hydratase A / 2-methylisocitrate dehydratase: EAG08_12765. Then: Isocitrate <=> cis-Aconitate + H2O (R01900, EC 4.2.1.3). Catalysed by aconitate hydratase 2 / 2-methylisocitrate dehydratase: EAG08_12770; aconitate hydratase A / 2-methylisocitrate dehydratase: EAG08_12765. Alternatively: Citrate <=> Isocitrate (R01324, EC 4.2.1.3). Catalysed by aconitate hydratase 2 / 2-methylisocitrate dehydratase: EAG08_12770; aconitate hydratase A / 2-methylisocitrate dehydratase: EAG08_12765.
3) Isocitrate => 2-Oxoglutarate. Isocitrate + NADP+ <=> Oxalosuccinate + NADPH + H+ (R01899, EC 1.1.1.42). Catalysed by isocitrate dehydrogenase: EAG08_18390. Then: Oxalosuccinate <=> 2-Oxoglutarate + CO2 (R00268, EC 1.1.1.42). Catalysed by isocitrate dehydrogenase: EAG08_18390. Alternatively: Isocitrate + NADP+ <=> 2-Oxoglutarate + CO2 + NADPH + H+ (R00267, EC 1.1.1.42). Catalysed by isocitrate dehydrogenase: EAG08_18390.

Reaction sequence 4:
1) L-Serine + L-Homocysteine => L-Cystathionine. L-Serine + L-Homocysteine <=> L-Cystathionine + H2O (R01290, EC 4.2.1.22). Catalysed by cystathionine beta-synthase: EAG08_05350, EAG08_20045.
2) L-Cystathionine => L-Cysteine. L-Cystathionine + H2O <=> L-Cysteine + Ammonia + 2-Oxobutanoate (R01001, EC 4.4.1.1). Catalysed by cystathionine gamma-lyase: EAG08_05595.

Reaction sequence 5 (genes listed for only part of it):
1) L-Aspartate => 4-Phospho-L-aspartate. ATP + L-Aspartate <=> ADP + 4-Phospho-L-aspartate (R00480, EC 2.7.2.4). Catalysed by aspartate kinase: EAG08_05290.
2) 4-Phospho-L-aspartate => L-Aspartate 4-semialdehyde. L-Aspartate 4-semialdehyde + Orthophosphate + NADP+ <=> 4-Phospho-L-aspartate + NADPH + H+ (R02291, EC 1.2.1.11). Catalysed by aspartate-semialdehyde dehydrogenase: EAG08_09695.
3) L-Aspartate 4-semialdehyde => (2S,4S)-4-Hydroxy-2,3,4,5-tetrahydrodipicolinate. L-Aspartate 4-semialdehyde + Pyruvate <=> (2S,4S)-4-Hydroxy-2,3,4,5-tetrahydrodipicolinate + H2O (R10147, EC 4.3.3.7). Catalysed by 4-hydroxy-tetrahydrodipicolinate synthase: EAG08_06245.
4) (2S,4S)-4-Hydroxy-2,3,4,5-tetrahydrodipicolinate => 2,3,4,5-Tetrahydrodipicolinate. 2,3,4,5-Tetrahydrodipicolinate + NAD+ + H2O <=> (2S,4S)-4-Hydroxy-2,3,4,5-tetrahydrodipicolinate + NADH + H+ (R04198, EC 1.17.1.8). Catalysed by 4-hydroxy-tetrahydrodipicolinate reductase: dapB (EAG08_03815), dapB (EAG08_16905). Alternatively: 2,3,4,5-Tetrahydrodipicolinate + NADP+ + H2O <=> (2S,4S)-4-Hydroxy-2,3,4,5-tetrahydrodipicolinate + NADPH + H+ (R04199, EC 1.17.1.8). Catalysed by 4-hydroxy-tetrahydrodipicolinate reductase: dapB.
5) 2,3,4,5-Tetrahydrodipicolinate => N-Succinyl-2-L-amino-6-oxoheptanedioate. Succinyl-CoA + 2,3,4,5-Tetrahydrodipicolinate + H2O <=> CoA + N-Succinyl-2-L-amino-6-oxoheptanedioate (R04365, EC 2.3.1.117). Catalysed by 2,3,4,5-tetrahydropyridine-2,6-dicarboxylate N-succinyltransferase: EAG08_21175.
6) N-Succinyl-2-L-amino-6-oxoheptanedioate => N-Succinyl-LL-2,6-diaminoheptanedioate. N-Succinyl-LL-2,6-diaminoheptanedioate + 2-Oxoglutarate <=> N-Succinyl-2-L-amino-6-oxoheptanedioate + L-Glutamate (R04475, EC 2.6.1.17). Catalysed by acetylornithine/N-succinyldiaminopimelate aminotransferase: EAG08_15170.
7) N-Succinyl-LL-2,6-diaminoheptanedioate => LL-2,6-Diaminoheptanedioate. Reaction R02734.
8) LL-2,6-Diaminoheptanedioate <=> meso-2,6-Diaminoheptanedioate (R02735, EC 5.1.1.7). Catalysed by diaminopimelate epimerase: EAG08_02405.
9) meso-2,6-Diaminoheptanedioate => L-Lysine. Reaction R00451.

Reaction sequence 6 (genes listed for only part of it):
1) 5-Phospho-alpha-D-ribose 1-diphosphate => 1-(5-Phospho-D-ribosyl)-ATP. Reaction R01071.
2) 1-(5-Phospho-D-ribosyl)-ATP => Phosphoribosyl-AMP. 1-(5-Phospho-D-ribosyl)-ATP + H2O <=> Phosphoribosyl-AMP + Diphosphate (R04035, EC 3.6.1.31). Catalysed by phosphoribosyl-AMP cyclohydrolase / phosphoribosyl-ATP pyrophosphohydrolase: EAG08_21120.
3) Phosphoribosyl-AMP => 5-(5-Phospho-D-ribosylaminoformimino)-1-(5-phosphoribosyl)-imidazole-4-carboxamide. Phosphoribosyl-AMP + H2O <=> 5-(5-Phospho-D-ribosylaminoformimino)-1-(5-phosphoribosyl)-imidazole-4-carboxamide (R04037, EC 3.5.4.19). Catalysed by phosphoribosyl-AMP cyclohydrolase / phosphoribosyl-ATP pyrophosphohydrolase: EAG08_21120.
4) 5-(5-Phospho-D-ribosylaminoformimino)-1-(5-phosphoribosyl)-imidazole-4-carboxamide <=> N-(5'-Phospho-D-1'-ribulosylformimino)-5-amino-1-(5''-phospho-D-ribosyl)-4-imidazolecarboxamide (R04640, EC 5.3.1.16). Catalysed by phosphoribosylformimino-5-aminoimidazole carboxamide ribotide isomerase: hisA (EAG08_21130).
5) N-(5'-Phospho-D-1'-ribulosylformimino)-5-amino-1-(5''-phospho-D-ribosyl)-4-imidazolecarboxamide => D-erythro-1-(Imidazol-4-yl)glycerol 3-phosphate. N-(5'-Phospho-D-1'-ribulosylformimino)-5-amino-1-(5''-phospho-D-ribosyl)-4-imidazolecarboxamide + L-Glutamine <=> D-erythro-1-(Imidazol-4-yl)glycerol 3-phosphate + 1-(5'-Phosphoribosyl)-5-amino-4-imidazolecarboxamide + L-Glutamate (R04558, EC 4.3.2.10). Catalysed by imidazole glycerol-phosphate synthase subunit HisF: hisF (EAG08_21125); imidazole glycerol-phosphate synthase subunit HisH: hisH (EAG08_21135).
6) D-erythro-1-(Imidazol-4-yl)glycerol 3-phosphate => 3-(Imidazol-4-yl)-2-oxopropyl phosphate. D-erythro-1-(Imidazol-4-yl)glycerol 3-phosphate <=> 3-(Imidazol-4-yl)-2-oxopropyl phosphate + H2O (R03457, EC 4.2.1.19). Catalysed by imidazoleglycerol-phosphate dehydratase / histidinol-phosphatase: hisB (EAG08_21140).
7) 3-(Imidazol-4-yl)-2-oxopropyl phosphate => L-Histidinol phosphate. L-Histidinol phosphate + 2-Oxoglutarate <=> 3-(Imidazol-4-yl)-2-oxopropyl phosphate + L-Glutamate (R03243, EC 2.6.1.9). Catalysed by histidinol-phosphate aminotransferase: hisC (EAG08_21145).
8) L-Histidinol phosphate => L-Histidinol. L-Histidinol phosphate + H2O <=> L-Histidinol + Orthophosphate (R03013, EC 3.1.3.15). Catalysed by imidazoleglycerol-phosphate dehydratase / histidinol-phosphatase: hisB.
9) L-Histidinol => L-Histidinal. L-Histidinol + NAD+ <=> L-Histidinal + NADH + H+ (R03012, EC 1.1.1.23). Catalysed by histidinol dehydrogenase: hisD (EAG08_21150).
10) L-Histidinal => L-Histidine. L-Histidinal + H2O + NAD+ <=> L-Histidine + NADH + H+ (R01163, EC 1.1.1.23). Catalysed by histidinol dehydrogenase: hisD.

Reaction sequence 7 (genes listed for only part of it):
1) Glycerone phosphate <=> D-Glyceraldehyde 3-phosphate. D-Glyceraldehyde 3-phosphate <=> Glycerone phosphate (R01015, EC 5.3.1.1). Catalysed by triosephosphate isomerase (TIM): EAG08_17960.
2) D-Glyceraldehyde 3-phosphate <=> 3-Phospho-D-glyceroyl phosphate. Reaction R01061 or R01063.
3) 3-Phospho-D-glyceroyl phosphate <=> 3-Phospho-D-glycerate. ATP + 3-Phospho-D-glycerate <=> ADP + 3-Phospho-D-glyceroyl phosphate (R01512, EC 2.7.2.3). Catalysed by phosphoglycerate kinase: EAG08_11160.
4) 3-Phospho-D-glycerate <=> 2-Phospho-D-glycerate. 2-Phospho-D-glycerate <=> 3-Phospho-D-glycerate (R01518, EC 5.4.2.12). Catalysed by 2,3-bisphosphoglycerate-independent phosphoglycerate mutase: EAG08_20745.
5) 2-Phospho-D-glycerate <=> Phosphoenolpyruvate. 2-Phospho-D-glycerate <=> Phosphoenolpyruvate + H2O (R00658, EC 4.2.1.11). Catalysed by enolase 1/2/3: EAG08_08760.
6) Phosphoenolpyruvate => Pyruvate. ATP + Pyruvate <=> ADP + Phosphoenolpyruvate (R00200, EC 2.7.1.40). Catalysed by pyruvate kinase: pyk (EAG08_14005).

Reaction sequence 8 (genes listed for only part of it):
1) L-Glutamate => N-Acetyl-L-glutamate. Reaction R00259.
2) N-Acetyl-L-glutamate => N-Acetyl-L-glutamate 5-phosphate. Reaction R02649.
3) N-Acetyl-L-glutamate 5-phosphate => N-Acetyl-L-glutamate 5-semialdehyde. N-Acetyl-L-glutamate 5-semialdehyde + Orthophosphate + NADP+ <=> N-Acetyl-L-glutamate 5-phosphate + NADPH + H+ (R03443, EC 1.2.1.38). Catalysed by N-acetyl-gamma-glutamyl-phosphate reductase: EAG08_02215.
4) N-Acetyl-L-glutamate 5-semialdehyde => N-Acetylornithine. N-Acetylornithine + 2-Oxoglutarate <=> N-Acetyl-L-glutamate 5-semialdehyde + L-Glutamate (R02283, EC 2.6.1.11). Catalysed by acetylornithine/N-succinyldiaminopimelate aminotransferase: EAG08_15170.
5) N-Acetylornithine + Carbamoyl phosphate => N-Acetyl-L-citrulline. Reaction R07245.
6) N-Acetyl-L-citrulline => L-Citrulline. N-Acetyl-L-citrulline + H2O <=> Acetate + L-Citrulline (R09107, EC 3.5.1.16). Catalysed by acetylornithine deacetylase: EAG08_02195.
7) L-Citrulline + L-Aspartate => N-(L-Arginino)succinate. ATP + L-Citrulline + L-Aspartate <=> AMP + Diphosphate + N-(L-Arginino)succinate (R01954, EC 6.3.4.5). Catalysed by argininosuccinate synthase: argG (EAG08_02225).
8) N-(L-Arginino)succinate => L-Arginine + Fumarate. N-(L-Arginino)succinate <=> Fumarate + L-Arginine (R01086, EC 4.3.2.1). Catalysed by argininosuccinate lyase: argH (EAG08_02190).

Reaction sequence 9:
1) Chorismate <=> Prephenate (R01715, EC 5.4.99.5). Catalysed by chorismate mutase: EAG08_20275.
2) Prephenate => Phenylpyruvate. Prephenate <=> Phenylpyruvate + H2O + CO2 (R01373, EC 4.2.1.51). Catalysed by prephenate dehydratase: pheA (EAG08_02500).
3) Phenylpyruvate => L-Phenylalanine. L-Phenylalanine + 2-Oxoglutarate <=> Phenylpyruvate + L-Glutamate (R00694, EC 2.6.1.1, 2.6.1.9). Catalysed by aspartate aminotransferase: EAG08_14920, EAG08_19975, EAG08_20455; histidinol-phosphate aminotransferase: hisC.

Reaction sequence 10 (genes listed for only part of it):
1) D-Ribulose 5-phosphate + Formaldehyde <=> D-arabino-Hex-3-ulose 6-phosphate. Reaction R05338.
2) D-arabino-Hex-3-ulose 6-phosphate <=> D-Fructose 6-phosphate. Reaction R05339.
3) D-Fructose 6-phosphate <=> D-Fructose 1,6-bisphosphate. ATP + D-Fructose 6-phosphate <=> ADP + D-Fructose 1,6-bisphosphate (R00756, EC 2.7.1.11). Catalysed by 6-phosphofructokinase 1: pfkA (EAG08_07625).
4) D-Fructose 1,6-bisphosphate <=> D-Glyceraldehyde 3-phosphate. D-Fructose 1,6-bisphosphate <=> Glycerone phosphate + D-Glyceraldehyde 3-phosphate (R01068, EC 4.1.2.13). Catalysed by fructose-bisphosphate aldolase, class II: EAG08_10810.

Further reactions:
- 3-Methyl-2-oxobutanoic acid <=> L-Valine. L-Valine + 2-Oxoglutarate <=> 3-Methyl-2-oxobutanoic acid + L-Glutamate (R01214, EC 2.6.1.42). Catalysed by branched-chain amino acid aminotransferase: EAG08_20320.
- (S)-3-Methyl-2-oxopentanoic acid <=> L-Isoleucine. L-Isoleucine + 2-Oxoglutarate <=> (S)-3-Methyl-2-oxopentanoic acid + L-Glutamate (R02199, EC 2.6.1.42). Catalysed by branched-chain amino acid aminotransferase: EAG08_20320.
- L-Homocysteine => L-Methionine. 5-Methyltetrahydrofolate + L-Homocysteine <=> Tetrahydrofolate + L-Methionine (R00946, EC 2.1.1.13). Catalysed by 5-methyltetrahydrofolate--homocysteine methyltransferase: metH (EAG08_08535), EAG08_08540.
- 2-Dehydro-3-deoxy-D-arabino-heptonate 7-phosphate => 3-Dehydroquinate. 2-Dehydro-3-deoxy-D-arabino-heptonate 7-phosphate <=> 3-Dehydroquinate + Orthophosphate (R03083, EC 4.2.3.4). Catalysed by 3-dehydroquinate synthase: aroB (EAG08_20550).
- 3-Dehydroquinate => 3-Dehydroshikimate. 3-Dehydroquinate <=> 3-Dehydroshikimate + H2O (R03084, EC 4.2.1.10). Catalysed by 3-dehydroquinate dehydratase II: EAG08_09260.
- Shikimate 3-phosphate => 5-O-(1-Carboxyvinyl)-3-phosphoshikimate. Phosphoenolpyruvate + Shikimate 3-phosphate <=> Orthophosphate + 5-O-(1-Carboxyvinyl)-3-phosphoshikimate (R03460, EC 2.5.1.19). Catalysed by 3-phosphoshikimate 1-carboxyvinyltransferase: EAG08_13315.
- 5-O-(1-Carboxyvinyl)-3-phosphoshikimate => Chorismate. 5-O-(1-Carboxyvinyl)-3-phosphoshikimate <=> Chorismate + Orthophosphate (R01714, EC 4.2.3.5). Catalysed by chorismate synthase: EAG08_07460.
- L-Methionine => S-Adenosyl-L-methionine. Orthophosphate + Diphosphate + S-Adenosyl-L-methionine <=> ATP + L-Methionine + H2O (R00177, EC 2.5.1.6). Catalysed by S-adenosylmethionine synthetase: EAG08_12845.
- S-Adenosyl-L-homocysteine => S-Ribosyl-L-homocysteine. S-Adenosyl-L-homocysteine + H2O <=> S-Ribosyl-L-homocysteine + Adenine (R00194, EC 3.2.2.9). Catalysed by adenosylhomocysteine nucleosidase: EAG08_20975.
- N-Acetylornithine => L-Ornithine. N-Acetylornithine + H2O <=> Acetate + L-Ornithine (R00669, EC 3.5.1.16). Catalysed by acetylornithine deacetylase: EAG08_02195.
- (S)-1-Pyrroline-5-carboxylate => L-Proline. L-Proline + NADP+ <=> (S)-1-Pyrroline-5-carboxylate + NADPH + H+ (R01251, EC 1.5.1.2). Catalysed by pyrroline-5-carboxylate reductase: EAG08_14905.
- 3-Phospho-D-glycerate <=> 3-Phosphonooxypyruvate. 3-Phospho-D-glycerate + NAD+ <=> 3-Phosphonooxypyruvate + NADH + H+ (R01513, EC 1.1.1.95). Catalysed by D-3-phosphoglycerate dehydrogenase / 2-oxoglutarate reductase: EAG08_02750, EAG08_20405.
- 3-(4-Hydroxyphenyl)pyruvate => L-Tyrosine. L-Tyrosine + 2-Oxoglutarate <=> 3-(4-Hydroxyphenyl)pyruvate + L-Glutamate (R00734, EC 2.6.1.1, 2.6.1.9). Catalysed by aspartate aminotransferase: EAG08_14920, EAG08_19975, EAG08_20455; histidinol-phosphate aminotransferase: hisC.
- L-Arogenate => L-Phenylalanine. L-Arogenate <=> L-Phenylalanine + H2O + CO2 (R00691, EC 4.2.1.51). Catalysed by prephenate dehydratase: pheA.
- L-Serine => O-Acetyl-L-serine. L-Serine + Acetyl-CoA <=> O-Acetyl-L-serine + CoA (R00586, EC 2.3.1.30). Catalysed by serine O-acetyltransferase: EAG08_09560.
- D-Ribose 5-phosphate => 5-Phospho-alpha-D-ribose 1-diphosphate. ATP + D-Ribose 5-phosphate <=> AMP + 5-Phospho-alpha-D-ribose 1-diphosphate (R01049, EC 2.7.6.1). Catalysed by ribose-phosphate pyrophosphokinase: EAG08_10310.
- L-Aspartate <=> Oxaloacetate. L-Aspartate + 2-Oxoglutarate <=> Oxaloacetate + L-Glutamate (R00355, EC 2.6.1.1). Catalysed by aspartate aminotransferase: EAG08_14920, EAG08_19975, EAG08_20455.
- L-Aspartate => L-Asparagine. ATP + L-Aspartate + L-Glutamine + H2O <=> AMP + Diphosphate + L-Asparagine + L-Glutamate (R00578, EC 6.3.5.4). Catalysed by asparagine synthase (glutamine-hydrolysing): EAG08_06100, asnB (EAG08_09460), EAG08_15760.
- L-Glutamate => L-Glutamine. ATP + L-Glutamate + Ammonia <=> ADP + Orthophosphate + L-Glutamine (R00253, EC 6.3.1.2). Catalysed by glutamine synthetase: EAG08_10230.
- L-Threonine <=> Glycine. L-Threonine <=> Glycine + Acetaldehyde (R00751, EC 4.1.2.48). Catalysed by threonine aldolase: EAG08_20140.
- Glycine <=> L-Serine. 5,10-Methylenetetrahydrofolate + Glycine + H2O <=> Tetrahydrofolate + L-Serine (R00945, EC 2.1.2.1). Catalysed by glycine hydroxymethyltransferase: EAG08_06185.
- L-Serine => Pyruvate. L-Serine <=> Pyruvate + Ammonia (R00220, EC 4.3.1.17). Catalysed by L-serine dehydratase: EAG08_17835.
- (S)-1-Pyrroline-5-carboxylate => L-Proline. L-Proline + NAD+ <=> (S)-1-Pyrroline-5-carboxylate + NADH + H+ (R01248, EC 1.5.1.2). Catalysed by pyrroline-5-carboxylate reductase: EAG08_14905.
- L-Histidinol => L-Histidine. L-Histidinol + 2 NAD+ + H2O <=> L-Histidine + 2 NADH + 2 H+ (R01158, EC 1.1.1.23). Catalysed by histidinol dehydrogenase: hisD.
- L-Leucine <=> 4-Methyl-2-oxopentanoate. L-Leucine + 2-Oxoglutarate <=> 4-Methyl-2-oxopentanoate + L-Glutamate (R01090, EC 2.6.1.42). Catalysed by branched-chain amino acid aminotransferase: EAG08_20320.

The pathway described above: Biosynthesis of amino acids - Chryseobacterium sp. 3008163
KEGG pathway chrs01230
Class: Pathway map

Modules complete in this genome:
- Tryptophan biosynthesis, chorismate => tryptophan (M00023)
- Cysteine biosynthesis, homocysteine + serine => cysteine (M00338)
- Citrate cycle, first carbon oxidation, oxaloacetate => 2-oxoglutarate (M00010)
- PRPP biosynthesis, ribose-5P => PRPP (M00005)
- Pentose phosphate pathway, non-oxidative phase, fructose-6P => ribose-5P (M00007)
